AGORA2 Streptococcus pneumoniae GA43380: Cholesterol metabolism
Organism: Streptococcus pneumoniae GA43380
3 reactions and 2 genes.

1. Dimethylallyltranstransferase (DMATT), EC 2.5.1.1
   Dimethylallyl diphosphate + Isopentenyl diphosphate → Geranyl diphosphate + Diphosphate  (cytosol)
   Genes: unknown genes and SPAR78_RS09130 and unknown gene
   Rhea 22411; KEGG R01658; MetaNetX MNXR97512

2. Geranyltranstransferase (GRTT), EC 2.5.1.10
   Geranyl diphosphate + Isopentenyl diphosphate → Farnesyl diphosphate + Diphosphate  (cytosol)
   Genes: unknown gene and SPAR78_RS09130 and unknown genes
   Rhea 19364; KEGG R02003; MetaNetX MNXR99634

3. Farnesyltranstransferase (Trans, Trans, Cis-Geranylgeranyl Diphosphate-Generating) (FT), EC 2.5.1.-
   Farnesyl diphosphate + Isopentenyl diphosphate → Diphosphate + trans,trans,cis-Geranylgeranyl diphosphate  (cytosol)
   Genes: SPAR78_RS04815
   MetaNetX MNXR99666